Cardiolipin Biosynthesis CL(i-16:0/a-17:0/i-18:0/i-24:0) (SMP0422903, PW436300)

Organism: Mus musculus
Category: Metabolite Pathway / Metabolic
Propagated by homology from PW375112

Description
Cardiolipin (CL) is an important component of the inner mitochondrial membrane where it constitutes about 20% of the total lipid composition. It is essential for the optimal function of numerous enzymes that are involved in mitochondrial energy metabolism (Wikipedia). Cardiolipin biosynthesis occurs mainly in the mitochondria, but there also exists an alternative synthesis route for CDP-diacylglycerol that takes place in the endoplasmic reticulum. This second route may supplement this pathway. All membrane-localized enzymes are coloured dark green in the image. First, dihydroxyacetone phosphate (or glycerone phosphate) from glycolysis is used by the cytosolic enzyme glycerol-3-phosphate dehydrogenase [NAD(+)] to synthesize sn-glycerol 3-phosphate. Second, the mitochondrial outer membrane enzyme glycerol-3-phosphate acyltransferase esterifies an acyl-group to the sn-1 position of sn-glycerol 3-phosphate to form 1-acyl-sn-glycerol 3-phosphate (lysophosphatidic acid or LPA). Third, the enzyme 1-acyl-sn-glycerol-3-phosphate acyltransferase converts LPA into phosphatidic acid (PA or 1,2-diacyl-sn-glycerol 3-phosphate) by esterifying an acyl-group to the sn-2 position of the glycerol backbone. PA is then transferred to the inner mitochondrial membrane to continue cardiolipin synthesis. Fourth, magnesium-dependent phosphatidate cytidylyltransferase catalyzes the conversion of PA into CDP-diacylglycerol. Fifth, CDP-diacylglycerol--glycerol-3-phosphate 3-phosphatidyltransferase synthesizes phosphatidylglycerophosphate (PGP). Sixth, phosphatidylglycerophosphatase and protein-tyrosine phosphatase dephosphorylates PGP to form phosphatidylglycerol (PG). Last, cardiolipin synthase catalyzes the synthesis of cardiolipin by transferring a phosphatidyl group from a second CDP-diacylglycerol to PG. It requires a divalent metal cation cofactor.

Reactions among these elements
1. Dihydroxyacetone phosphate + NADH => Glycerol 3-phosphate + NAD; enzyme: Glycerol-3-phosphate dehydrogenase [NAD(+)], cytoplasmic (Gpd1)

Proteins
Glycerol-3-phosphate dehydrogenase [NAD(+)], cytoplasmic (Gpd1, P13707); Glycerol-3-phosphate dehydrogenase [NAD(+)], cytoplasmic (Gpd1, Q5DTS5); 1-Acyl-sn-glycerol-3-phosphate acyltransferase epsilon (Agpat5, Q9D1E8); 1-acyl-sn-glycerol-3-phosphate acyltransferase epsilon (Agpat5, Q8CGN6); Phosphatidate cytidylyltransferase 2 (Cds2, Q99L43); Phosphatidate cytidylyltransferase 2 (Cds2, Q6NSU1); CDP-diacylglycerol--glycerol-3-phosphate 3-phosphatidyltransferase, mitochondrial (Pgs1, Q8BHF7); CDP-diacylglycerol--glycerol-3-phosphate 3-phosphatidyltransferase, mitochondrial (Pgs1, Q8R4R7); Phosphatidylglycerophosphatase and protein-tyrosine phosphatase 1 (Ptpmt1, Q66GT5); Phosphatidylglycerophosphatase and protein-tyrosine phosphatase 1 (Ptpmt1, Q9D622); Glycerol-3-phosphate acyltransferase; Cardiolipin synthase

Genes in the diagram
Gpam, Crls1

Metabolites
Anteisoheptadecanoyl-CoA; CDP-DG(i-16:0/a-17:0); CDP-DG(i-18:0/i-24:0); Coenzyme A; Cytidine monophosphate; Cytidine triphosphate; Dihydroxyacetone phosphate; Glycerol 3-phosphate; Hydrogen Ion; Isohexadecanoyl-CoA; NAD; NADH; PG(16:0/16:0); Phosphate; Pyrophosphate; Water

References
PMID 3027100, PMID 3755721, PMID 3015943, PMID 1721057, PMID 16682971, PMID 16141072